Methane metabolism in Escherichia coli DEC2C
Subsystem of AGORA2 Escherichia coli DEC2C, a genome-scale metabolic model of Escherichia coli DEC2C, version 2.01. It holds 5 reactions and 6 genes.

reaction | equation | compartment | EC | gene rule | PMID
6-phospho-3-hexuloisomerase | D-arabino-6-Phospho-hex-3-ulose ⇌ D-Fructose 6-phosphate | cytosol | 5.3.1.27 | WP_000339042.1 or (WP_001149592.1 or BF07_RS05655) | -
alpha,beta-Dihydroxyethyl-TPP:formaldehyde glycolaldehydetransferase | alpha,beta-Dihydroxyethyl-ThDP + formaldehyde ⇌ glycerone + proton + Thiamine diphosphate | cytosol | - | WP_000006814.1 | -
D-Xylulose-5-phosphate:formaldehyde glycolaldehydetransferase | formaldehyde + D-xylulose 5-phosphate(2-) ⇌ glycerone + Glyceraldehyde 3-phosphate | cytosol | - | WP_000006814.1 | -
formaldehyde dehydrogenase | hydroxymethylglutathione + Nicotinamide adenine dinucleotide ⇌ S-formylglutathionate(1-) + proton + Nicotinamide adenine dinucleotide - reduced | cytosol | 1.1.1, 1.1.1.284 | BF07_RS22675 or WP_000842109.1 | -
S-(hydroxymethyl)glutathione:NADP+ oxidoreductase | S-(hydroxymethyl)glutathione(1-) + Nicotinamide adenine dinucleotide phosphate ⇌ S-formylglutathionate(1-) + proton + Nicotinamide adenine dinucleotide phosphate - reduced | cytosol | 1.1.1.284 | BF07_RS22675 or WP_000842109.1 | -

Genes: WP_000339042.1, WP_001149592.1, BF07_RS05655, WP_000006814.1, BF07_RS22675, WP_000842109.1